Glutamate metabolism in an organism or community that the file does not name
Subsystem of SRR9206338.asm1 (Gibbons-Lab/2021_microbiome_course_data), a genome-scale metabolic model of an organism or community that the file does not name. It holds 8 reactions and 10 genes.
The model file names no subsystems; reactions are grouped by the subsystem or pathway that their identifiers have in BiGG, VMH, KEGG or MetaCyc, so a group may be only a fragment of its pathway.

reaction | equation | compartment | EC | gene rule | PMID
Glutaminase | L-Glutamine + H2O → L-Glutamate + Ammonium | cytosol | 1.4.1.13, 1.4.7.1, 3.5.1.2, 3.5.1.38, 4.3.3.6, 6.3.4.2, 6.3.5.2, 6.3.5.4, 6.3.5.5 | k141_21_95 or k141_21_96 or k141_40_14 or k141_60_36 or k141_68_234 | -
Glutamate Decarboxylase | L-Glutamate + H+ → 4-Aminobutanoate + CO2 | cytosol | 4.1.1.15 | k141_16_4 | -
Glutamate dehydrogenase  NAD | L-Glutamate + H2O + NAD+ ⇌ 2-Oxoglutarate + H+ + NADH + Ammonium | cytosol | 1.4.1.2, 1.4.1.3, 1.4.1.4 | k141_43_37 | -
Glutamate dehydrogenase (NADP) | L-Glutamate + H2O + NADP+ ⇌ 2-Oxoglutarate + H+ + NADPH + Ammonium | cytosol | 1.4.1.13, 1.4.1.3, 1.4.1.4 | k141_3_11 or k141_43_37 or k141_68_234 | -
Glutamate synthase  NADH2 | 2-Oxoglutarate + L-Glutamine + H+ + NADH → 2 L-Glutamate + NAD+ | cytosol | 1.4.1.14 | k141_3_66 or k141_68_234 | -
Glutamate synthase (NADPH) | 2-Oxoglutarate + L-Glutamine + H+ + NADPH → 2 L-Glutamate + NADP+ | cytosol | 1.4.1.13 | k141_3_66 or k141_68_234 | -
Glutaminase | L-Glutamine + H2O → L-Glutamate + Ammonium | periplasm | 1.4.1.13, 1.4.7.1, 3.5.1.2, 3.5.1.38, 4.3.3.6, 6.3.4.2, 6.3.5.2, 6.3.5.4, 6.3.5.5 | k141_45_75 | -
UDP N acetylglucosamine diphosphorylase | N-Acetyl-D-glucosamine 1-phosphate + H+ + UTP ⇌ Diphosphate + UDP-N-acetyl-D-galactosamine | cytosol | 2.7.7.23 | - | -